Lactobacillus mucosae DSM 13345 (Tjmoutinho/Lactobacillus): Exchange and demand reactions
Organism: Limosilactobacillus mucosae DSM 13345
81 reactions.

Boundary reactions, extracellular, both ways: H+; L-methionine R-oxide; Pb; Glycine; Salicin; Cd2+; GLUM; D-Fructose; H2O; L-Glutamate; Na+; Cu2+; D-Mannitol; GLCN; NH3; L-Arginine; Ornithine; Maltose; Nicotinamide ribonucleotide; Glycerol; Phosphate; L-Methionine; Choline sulfate; Zn2+; Choline; D-Glucose; Sucrose; Dulcose; D-Serine; L-Serine; Xylose; D-Methionine; N-Acetyl-D-glucosamine; Butyro-betaine; Ursin; XAN; Allantoin; Riboflavin; Sorbitol; D-Alanine; Galactose; Cytosine; Mg; D-Mannose; Thiamin; L-Lysine; BET; fe3; Mn2+; Co2+; ARSENOBETAINE; L-Methionine S-oxide; Cl-; Hg2+; TRHL; HYXN; crotonobetaine; BIOT; O2; Uracil; L-Glutamine; K+; CO2; Ca2+; L-Cysteine; L-Tyrosine; CoA; Sulfate; L-Valine; ocdca; L-Tryptophan; L-Phenylalanine; 4-Hydroxybenzoate; Gly-Leu; Menaquinone 7; Heme; Spermidine; L-Isoleucine; Oxidized glutathione; Folate.

Boundary reactions, cytosol, both ways: Biomass.